Heme and Siroheme Biosynthesis in Bordetella pertussis Tohama I
Subsystem of Bordetella pertussis Tohama I SEED model (ModelSEED/ProjectNotebooks), a genome-scale metabolic model of Bordetella pertussis Tohama I. It holds 12 reactions and 9 genes.

1. S-Adenosyl-L-methionine:uroporphyrin-III C-methyltransferase (rxn02056), EC 4.99.1.4
   2 H+ + Siroheme <-> Sirohydrochlorin + Fe2+  (cytosol)
   Genes: peg.918

2. S-Adenosyl-L-methionine:uroporphyrin-III C-methyltransferase (rxn02774), EC 1.3.1.76
   NAD + Precorrin 2 <-> NADH + H+ + Sirohydrochlorin  (cytosol)
   Genes: peg.918

3. Protoporphyrin ferro-lyase (rxn00224), EC 4.99.1.1
   Protoporphyrin + Fe2+ <-> Heme + 2 H+  (cytosol)
   Genes: peg.2204

4. L-glutamate-semialdehyde: NADP+ (rxn06591), EC 1.2.1.70
   NADPH + H+ + L-Glutamyl-tRNA-Glu <-> NADP + L-Glutamate1-semialdehyde + tRNA-Glu  (cytosol)
   Genes: peg.593

5. (S)-4-Amino-5-oxopentanoate 4,5-aminomutase (rxn01629), EC 5.4.3.8
   5-Aminolevulinate <-> L-Glutamate1-semialdehyde  (cytosol)
   Genes: peg.269

6. 5-Aminolevulinate hydro-lyase(adding 5-aminolevulinate and (rxn00029), EC 4.2.1.24
   2 5-Aminolevulinate -> 2 H2O + H+ + Porphobilinogen  (cytosol)
   Genes: peg.3226

7. Porphobilinogen ammonia-lyase (polymerizing) (rxn00060), EC 2.5.1.61
   H2O + 4 Porphobilinogen -> 4 NH3 + Hydroxymethylbilane  (cytosol)
   Genes: peg.2238

8. Hydroxymethylbilane hydro-lyase(cyclizing) (rxn02264), EC 4.2.1.75
   Hydroxymethylbilane <-> H2O + UroporphyrinogenIII  (cytosol)
   Genes: peg.2237

9. Uroporphyrinogen-III carboxy-lyase (rxn02288), EC 4.1.1.37
   4 H+ + UroporphyrinogenIII <-> 4 CO2 + CoproporphyrinogenIII  (cytosol)
   Genes: peg.2904

10. Coproporphyrinogen:oxygen oxidoreductase(decarboxylating) (rxn02303), EC 1.3.3.3
   O2 + 2 H+ + CoproporphyrinogenIII <-> 2 H2O + 2 CO2 + ProtoporphyrinogenIX  (cytosol)
   Genes: peg.2022

11. S-Adenosyl-L-methionine:uroporphyrin-III C-methyltransferase (rxn02287), EC 2.1.1.107
   2 S-Adenosyl-L-methionine + UroporphyrinogenIII <-> 2 S-Adenosyl-homocysteine + 2 H+ + Precorrin 2  (cytosol)
   Genes: peg.918

12. Uroporphyrinogen I carboxy-lyase (rxn03384), EC 4.1.1.37
   4 H+ + UroporphyrinogenI <-> 4 CO2 + CoproporphyrinogenI  (cytosol)
   Genes: peg.2904

Genes: peg.918, peg.2904, peg.2238, peg.593, peg.2204, peg.3226, peg.2237, peg.2022, peg.269